eciML1515-basic (HanhanXioyoge/ECOMAP): Transport, Outer Membrane Porin (part 2 of 2)
Organism: Escherichia coli str. K-12 substr. MG1655
277 reactions and 9 genes.
The model file names no subsystems; reactions are grouped by the subsystem or pathway that their identifiers have in BiGG, VMH, KEGG or MetaCyc, so a group may be only a fragment of its pathway.

138. Glycerol-3-phosphate transport via diffusion (extracellular to periplasm) (GLYC3Ptex)
   Glycerol 3-phosphate [extracellular space] <=> Glycerol 3-phosphate [periplasm]
   Genes: phoE or ompF or ompN or ompC

139. D-glycerate transport via diffusion (extracellular to periplasm) (GLYCAtex)
   (R)-Glycerate [extracellular space] <=> (R)-Glycerate [periplasm]
   Genes: phoE or ompF or ompN or ompC

140. Glycolate transport via diffusion (extracellular to periplasm) (GLYCLTtex)
   Glycolate [extracellular space] <=> Glycolate [periplasm]
   Genes: phoE or ompF or ompN or ompC

141. Glycerol transport via diffusion (extracellular to periplasm) (GLYCtex)
   Glycerol [extracellular space] <=> Glycerol [periplasm]
   Genes: phoE or ompF or ompN or ompC

142. Glycine transport via diffusion (extracellular to periplasm) (GLYtex)
   Glycine [extracellular space] <=> Glycine [periplasm]
   Genes: phoE or ompF or ompN or ompC

143. GMP transport via diffusion (extracellular to periplasm) (GMPtex)
   GMP [extracellular space] <=> GMP [periplasm]
   Genes: ompC or phoE or ompF or ompN

144. Guanosine transport via diffusion (extracellular to periplasm) (GSNtex)
   Guanosine [extracellular space] <=> Guanosine [periplasm]
   Genes: phoE or ompF or ompN or ompC

145. Glutathione (ox) transport via diffusion (extracellular to periplasm) (GTHOXtex)
   Oxidized glutathione [extracellular space] <=> Oxidized glutathione [periplasm]
   Genes: phoE or ompF or ompN or ompC

146. Glutathione transport via diffusion (extracellular to periplasm) (GTHRDtex)
   Reduced glutathione [extracellular space] <=> Reduced glutathione [periplasm]
   Genes: phoE or ompF or ompN or ompC

147. GTP transport via diffusion (extracellular to periplasm) (GTPtex)
   GTP [extracellular space] <=> GTP [periplasm]
   Genes: ompN or ompC or phoE or ompF

148. Hydrogen peroxide transport via diffusion (external) (H2O2tex)
   Hydrogen peroxide [extracellular space] <=> Hydrogen peroxide [periplasm]
   Genes: phoE or ompF or ompN or ompC

149. H2O transport via diffusion (extracellular to periplasm) (H2Otex)
   H2O [extracellular space] <=> H2O [periplasm]
   Genes: ompL or ompG or ompA or ompC or phoE or ompN or ompF

150. H2s transport via diffusion (extracellular to periplasm) (H2Stex)
   Hydrogen sulfide [extracellular space] <=> Hydrogen sulfide [periplasm]
   Genes: ompN or ompC or phoE or ompF

151. Hydrogen transport via diffusion (extracellular to periplasm) (H2tex)
   Hydrogen [extracellular space] <=> Hydrogen [periplasm]
   Genes: phoE or ompF or ompN or ompC

152. 3-hydroxycinnamic acid transport via diffusion (extracellular to periplasm) (HCINNMtex)
   3-hydroxycinnamic acid [extracellular space] <=> 3-hydroxycinnamic acid [periplasm]
   Genes: phoE or ompF or ompN or ompC

153. Mercury (Hg+2) transport via diffusion (extracellular to periplasm) (HG2tex)
   Mercury charged 2 [extracellular space] <=> Mercury charged 2 [periplasm]
   Genes: phoE or ompF or ompN or ompC

154. L-histidine transport via diffusion (extracellular to periplasm) (HIStex)
   L-Histidine [extracellular space] <=> L-Histidine [periplasm]
   Genes: phoE or ompF or ompN or ompC

155. L-homoserine transport via diffusion (extracellular to periplasm) (HOMtex)
   L-Homoserine [extracellular space] <=> L-Homoserine [periplasm]
   Genes: phoE or ompF or ompN or ompC

156. 3-(3-hydroxyphenyl)propionate transport via diffusion (extracellular to periplasm) (HPPPNtex)
   3-(3-hydroxy-phenyl)propionate [extracellular space] <=> 3-(3-hydroxy-phenyl)propionate [periplasm]
   Genes: ompF or ompN or ompC or phoE

157. Hexanoate transport via diffusion (extracellular to periplasm) (HXAtex)
   Hexanoate (n-C6:0) [extracellular space] <=> Hexanoate (n-C6:0) [periplasm]
   Genes: phoE or ompF or ompN or ompC

158. Hypoxanthine transport via diffusion (extracellular to periplasm) (HYXNtex)
   Hypoxanthine [extracellular space] <=> Hypoxanthine [periplasm]
   Genes: ompC or phoE or ompF or ompN

159. Proton transport via diffusion (extracellular to periplasm) (Htex)
   H+ [extracellular space] <=> H+ [periplasm]
   Genes: phoE or ompF or ompN or ompC

160. L-idonate transport via diffusion (extracellular to periplasm) (IDONtex)
   L-Idonate [extracellular space] <=> L-Idonate [periplasm]
   Genes: phoE or ompF or ompN or ompC

161. L-isoleucine transport via diffusion (extracellular to periplasm) (ILEtex)
   L-Isoleucine [extracellular space] <=> L-Isoleucine [periplasm]
   Genes: phoE or ompF or ompN or ompC

162. IMP transport via diffusion (extracellular to periplasm) (IMPtex)
   IMP [extracellular space] <=> IMP [periplasm]
   Genes: phoE or ompF or ompN or ompC

163. Indole transport via diffusion (extracellular to periplasm) (INDOLEtex)
   Indole [extracellular space] <=> Indole [periplasm]
   Genes: phoE or ompF or ompN or ompC

164. Inositol transport via diffusion (extracellular to periplasm) (INSTtex)
   Myo-Inositol [extracellular space] <=> Myo-Inositol [periplasm]
   Genes: phoE or ompF or ompN or ompC

165. Isethionate transport via diffusion (extracellular to periplasm) (ISETACtex)
   Isethionic acid [extracellular space] <=> Isethionic acid [periplasm]
   Genes: phoE or ompF or ompN or ompC

166. Potassium transport via diffusion (extracellular to periplasm) (Ktex)
   Potassium [extracellular space] <=> Potassium [periplasm]
   Genes: phoE or ompF or ompN or ompC

167. L-alanyl-D-glutamate transport via diffusion (extracellular to periplasm) (LALADGLUtex)
   L-alanine-D-glutamate [extracellular space] <=> L-alanine-D-glutamate [periplasm]
   Genes: ompC or ompN or phoE or ompF

168. L-alanyl-L-glutamate transport via diffusion (extracellular to periplasm) (LALALGLUtex)
   L-alanine-L-glutamate [extracellular space] <=> L-alanine-L-glutamate [periplasm]
   Genes: ompN or phoE or ompF or ompC

169. Lactose transport via diffusion (extracellular to periplasm) (LCTStex)
   Lactose [extracellular space] <=> Lactose [periplasm]
   Genes: phoE or ompF or ompN or ompC

170. L-leucine transport via diffusion (extracellular to periplasm) (LEUtex)
   L-Leucine [extracellular space] <=> L-Leucine [periplasm]
   Genes: phoE or ompF or ompN or ompC

171. Lipoate transport via diffusion (extracellular to periplasm) (LIPOtex)
   Lipoate [extracellular space] <=> Lipoate [periplasm]
   Genes: ompN or ompC or ompF or phoE

172. L-lysine transport via diffusion (extracellular to periplasm) (LYStex)
   L-Lysine [extracellular space] <=> L-Lysine [periplasm]
   Genes: phoE or ompF or ompN or ompC

173. L-Lyxose transport via diffusion (extracellular to periplasm) (LYXtex)
   L-Lyxose [extracellular space] <=> L-Lyxose [periplasm]
   Genes: phoE or ompF or ompN or ompC

174. L-lactate transport via diffusion (extracellular to periplasm) (L_LACtex)
   L-Lactate [extracellular space] <=> L-Lactate [periplasm]
   Genes: ompF or ompN or ompC or phoE

175. D-Malate transport via diffusion (extracellular to periplasm) (MALDtex)
   D-Malate [extracellular space] <=> D-Malate [periplasm]
   Genes: ompN or ompC or phoE or ompF

176. Malate transport via diffusion (extracellular to periplasm) (MALtex)
   L-Malate [extracellular space] <=> L-Malate [periplasm]
   Genes: phoE or ompF or ompN or ompC

177. Mannose 6-phosphate transport via diffusion (extracellular to periplasm) (MAN6Ptex)
   D-Mannose 6-phosphate [extracellular space] <=> D-Mannose 6-phosphate [periplasm]
   Genes: ompC or phoE or ompF or ompN

178. 2-O-alpha-mannosyl-D-glycerate transport via diffusion (extracellular to periplasm) (MANGLYCtex)
   2(alpha-D-Mannosyl)-D-glycerate [extracellular space] <=> 2(alpha-D-Mannosyl)-D-glycerate [periplasm]
   Genes: phoE or ompF or ompN or ompC

179. D-mannose transport via diffusion (extracellular to periplasm) (MANtex)
   D-Mannose [extracellular space] <=> D-Mannose [periplasm]
   Genes: phoE or ompF or ompN or ompC

180. Melibiose transport via diffusion (extracellular to periplasm) (MELIBtex)
   Melibiose [extracellular space] <=> Melibiose [periplasm]
   Genes: phoE or ompF or ompN or ompC

181. Methanol transport via diffusion (extracellular to periplasm) (MEOHtex)
   Methanol [extracellular space] <=> Methanol [periplasm]
   Genes: ompF or ompN or ompC or phoE

182. D-methionine transport via diffusion (extracellular to periplasm) (METDtex)
   D-Methionine [extracellular space] <=> D-Methionine [periplasm]
   Genes: phoE or ompF or ompN or ompC

183. L-methionine S-oxide diffusion (extracellular) (METSOX1tex)
   L-Methionine Sulfoxide [extracellular space] <=> L-Methionine Sulfoxide [periplasm]
   Genes: phoE or ompF or ompN or ompC

184. L-methionine R-oxide diffusion (extracellular) (METSOX2tex)
   L-methionine-R-sulfoxide [extracellular space] <=> L-methionine-R-sulfoxide [periplasm]
   Genes: phoE or ompF or ompN or ompC

185. L-methionine transport via diffusion (extracellular to periplasm) (METtex)
   L-Methionine [extracellular space] <=> L-Methionine [periplasm]
   Genes: phoE or ompF or ompN or ompC

186. Magnesium (Mg+2) transport via diffusion (extracellular to periplasm) (MG2tex)
   Magnesium [extracellular space] <=> Magnesium [periplasm]
   Genes: phoE or ompF or ompN or ompC

187. Minocycline transport via diffusion (extracellular to periplasm) (MINCYCtex)
   Minocycline [extracellular space] <=> Minocycline [periplasm]
   Genes: ompN or phoE or ompF or ompC

188. S-methyl-L-methionine transport via diffusion (extracellular to periplasm) (MMETtex)
   S-Methyl-L-methionine [extracellular space] <=> S-Methyl-L-methionine [periplasm]
   Genes: phoE or ompF or ompN or ompC

189. Mannitol transport via diffusion (extracellular to periplasm) (MNLtex)
   D-Mannitol [extracellular space] <=> D-Mannitol [periplasm]
   Genes: ompN or ompC or phoE or ompF

190. Manganese (Mn+2) transport via diffusion (extracellular to periplasm) (MNtex)
   Manganese [extracellular space] <=> Manganese [periplasm]
   Genes: phoE or ompF or ompN or ompC

191. Molybdate transport via diffusion (extracellular to periplasm) (MOBDtex)
   Molybdate [extracellular space] <=> Molybdate [periplasm]
   Genes: phoE or ompF or ompN or ompC

192. Methanesulfonate transport via diffusion (extracellular to periplasm) (MSO3tex)
   Methanesulfonate [extracellular space] <=> Methanesulfonate [periplasm]
   Genes: phoE or ompF or ompN or ompC

193. Nitrious oxide transport via diffusion (extracellular to periplasm) (N2Otex)
   Nitrous oxide [extracellular space] <=> Nitrous oxide [periplasm]
   Genes: phoE or ompF or ompN or ompC

194. Nicotinic acid transport via diffusion (extracellular to periplasm) (NACtex)
   Nicotinate [extracellular space] <=> Nicotinate [periplasm]
   Genes: phoE or ompF or ompN or ompC

195. Sodium transport via diffusion (extracellular to periplasm) (NAtex)
   Sodium [extracellular space] <=> Sodium [periplasm]
   Genes: phoE or ompF or ompN or ompC

196. Ammonia transport via diffusion (extracellular to periplasm) (NH4tex)
   Ammonium [extracellular space] <=> Ammonium [periplasm]
   Genes: ompN or ompC or phoE or ompF

197. Nickel transport via diffusion (extracellular to periplasm) (NI2tex)
   Nickel [extracellular space] <=> Nickel [periplasm]
   Genes: phoE or ompF or ompN or ompC

198. NMN transport via diffusion (extracellular to periplasm) (NMNtex)
   NMN [extracellular space] <=> NMN [periplasm]
   Genes: phoE or ompF or ompN or ompC

199. Nitrite transport via diffusion (extracellular to periplasm) (NO2tex)
   Nitrite [extracellular space] <=> Nitrite [periplasm]
   Genes: phoE or ompF or ompN or ompC

200. Nitrate transport via diffusion (extracellular to periplasm) (NO3tex)
   Nitrate [extracellular space] <=> Nitrate [periplasm]
   Genes: ompN or phoE or ompF or ompC

201. Nitric oxide transport via diffusion (extracellular to periplasm) (NOtex)
   Nitric oxide [extracellular space] <=> Nitric oxide [periplasm]
   Genes: phoE or ompF or ompN or ompC

202. Superoxide anion transport via diffusion (extracellular to periplasm) (O2Stex)
   Superoxide anion [extracellular space] <=> Superoxide anion [periplasm]
   Genes: ompN or ompC or phoE or ompF

203. Oxygen transport via diffusion (extracellular to periplasm) (O2tex)
   O2 [extracellular space] <=> O2 [periplasm]
   Genes: phoE or ompF or ompN or ompC

204. Octanoate transport via diffusion (extracellular to periplasm) (OCTAtex)
   Octanoate (n-C8:0) [extracellular space] <=> Octanoate (n-C8:0) [periplasm]
   Genes: phoE or ompF or ompN or ompC

205. Ornithine transport via diffusion (extracellular to periplasm) (ORNtex)
   Ornithine [extracellular space] <=> Ornithine [periplasm]
   Genes: phoE or ompF or ompN or ompC

206. Orotate transport via diffusion (extracellular to periplasm) (OROTtex)
   Orotate [extracellular space] <=> Orotate [periplasm]
   Genes: ompN or ompF or ompC or phoE

207. Phenethylacetaldehyde transport via diffusion (extracellular to periplasm) (PACALDtex)
   Phenylacetaldehyde [extracellular space] <=> Phenylacetaldehyde [periplasm]
   Genes: phoE or ompF or ompN or ompC

208. Phenethylamine transport via diffusion (extracellular to periplasm) (PEAMNtex)
   Phenethylamine [extracellular space] <=> Phenethylamine [periplasm]
   Genes: phoE or ompF or ompN or ompC

209. L-phenylalanine transport via diffusion (extracellular to periplasm) (PHEtex)
   L-Phenylalanine [extracellular space] <=> L-Phenylalanine [periplasm]
   Genes: phoE or ompF or ompN or ompC

210. Phosphate transport via diffusion (extracellular to periplasm) (PItex)
   Phosphate [extracellular space] <=> Phosphate [periplasm]
   Genes: phoE or ompF or ompN or ompC

211. Pantothenate transport via diffusion (extracellular to periplasm) (PNTOtex)
   (R)-Pantothenate [extracellular space] <=> (R)-Pantothenate [periplasm]
   Genes: phoE or ompF or ompN or ompC

212. Propanal transport via diffusion (extracellular to periplasm) (PPALtex)
   Propanal [extracellular space] <=> Propanal [periplasm]
   Genes: phoE or ompF or ompN or ompC

213. Propionate transport via diffusion (PPAtex)
   Propionate (n-C3:0) [extracellular space] <=> Propionate (n-C3:0) [periplasm]
   Genes: phoE or ompN or ompF or ompC

214. 3-phenylpropionate transport via diffusion (extracellular to periplasm) (PPPNtex)
   Phenylpropanoate [extracellular space] <=> Phenylpropanoate [periplasm]
   Genes: phoE or ompF or ompN or ompC

215. Phosphonate transport via diffusion (extracellular to periplasm) (PPTtex)
   Phosphonate [extracellular space] <=> Phosphonate [periplasm]
   Genes: phoE or ompF or ompN or ompC

216. L-Prolinylglycine transport via diffusion (extracellular to periplasm) (PROGLYtex)
   L-Prolinylglycine [extracellular space] <=> L-Prolinylglycine [periplasm]
   Genes: phoE or ompF or ompN or ompC

217. L-proline transport via diffusion (extracellular to periplasm) (PROtex)
   L-Proline [extracellular space] <=> L-Proline [periplasm]
   Genes: ompN or ompC or phoE or ompF

218. Psicoselysine transporter via diffusion (extracellular) (PSCLYStex)
   Psicoselysine [extracellular space] <=> Psicoselysine [periplasm]
   Genes: ompF or ompC or ompN or phoE

219. Phospho-L-serine transport via diffusion (extracellular to periplasm) (PSERtex)
   O-Phospho-L-serine [extracellular space] <=> O-Phospho-L-serine [periplasm]
   Genes: phoE or ompF or ompN or ompC

220. Pseudouridine transport via diffusion (extracellular to periplasm) (PSURItex)
   Pseudouridine [extracellular space] <=> Pseudouridine [periplasm]
   Genes: ompF or ompN or ompC or phoE

221. Putrescine transport via diffusion (extracellular to periplasm) (PTRCtex)
   Putrescine [extracellular space] <=> Putrescine [periplasm]
   Genes: phoE or ompF or ompN or ompC

222. Pyridoxamine transport via diffusion (extracellular) (PYDAMtex)
   Pyridoxamine [extracellular space] <=> Pyridoxamine [periplasm]
   Genes: ompC or ompF or ompN or phoE

223. Pyridoxine transport via diffusion (extracellular) (PYDXNtex)
   Pyridoxine [extracellular space] <=> Pyridoxine [periplasm]
   Genes: ompC or ompF or ompN or phoE

224. Pyridoxal transport via diffusion (extracellular) (PYDXtex)
   Pyridoxal [extracellular space] <=> Pyridoxal [periplasm]
   Genes: ompC or ompF or ompN or phoE

225. Pyruvate transport via diffusion (extracellular to periplasm) (PYRtex)
   Pyruvate [extracellular space] <=> Pyruvate [periplasm]
   Genes: phoE or ompF or ompN or ompC

226. Quinate transport via diffusion (extracellular to periplasm) (QUIN2tex)
   Quinate [extracellular space] <=> Quinate [periplasm]
   Genes: ompC or ompN or phoE or ompF

227. Ribose 5-phosphate transport via diffusion (extracellular to periplasm) (R5Ptex)
   Alpha-D-Ribose 5-phosphate [extracellular space] <=> Alpha-D-Ribose 5-phosphate [periplasm]
   Genes: phoE or ompF or ompN or ompC

228. Ribose transport via diffusion (extracellular to periplasm) (RIBtex)
   D-Ribose [extracellular space] <=> D-Ribose [periplasm]
   Genes: phoE or ompF or ompN or ompC

229. L-rhamnose transport via diffusion (extracellular to periplasm) (RMNtex)
   L-Rhamnose [extracellular space] <=> L-Rhamnose [periplasm]
   Genes: phoE or ompC or ompF or ompN

230. D-sorbitol transport via diffusion (extracellular to periplasm) (SBTtex)
   D-Sorbitol [extracellular space] <=> D-Sorbitol [periplasm]
   Genes: phoE or ompF or ompN or ompC

231. Selenate transport via diffusion (extracellular to periplasm) (SELtex)
   Selenate [extracellular space] <=> Selenate [periplasm]
   Genes: ompN or ompF or ompC or phoE

232. L-serine transport via diffusion (extracellular to periplasm) (SERtex)
   L-Serine [extracellular space] <=> L-Serine [periplasm]
   Genes: phoE or ompF or ompN or ompC

233. Shikimate transport via diffusion (extracellular to periplasm) (SKMtex)
   Shikimate [extracellular space] <=> Shikimate [periplasm]
   Genes: phoE or ompF or ompN or ompC

234. Selenite transport via diffusion (extracellular to periplasm) (SLNTtex)
   Selenite [extracellular space] <=> Selenite [periplasm]
   Genes: ompN or ompF or ompC or phoE

235. SO2 transport via diffusion (extracellular to periplasm) (SO2tex)
   Sulfur dioxide [extracellular space] <=> Sulfur dioxide [periplasm]
   Genes: phoE or ompF or ompN or ompC

236. Sulfite transport via diffusion (extracellular to periplasm) (SO3tex)
   Sulfite [extracellular space] <=> Sulfite [periplasm]
   Genes: phoE or ompF or ompN or ompC

237. Sulfate transport via diffusion (extracellular to periplasm) (SO4tex)
   Sulfate [extracellular space] <=> Sulfate [periplasm]
   Genes: phoE or ompF or ompN or ompC

238. Spermidine transport via diffusion (extracellular to periplasm) (SPMDtex)
   Spermidine [extracellular space] <=> Spermidine [periplasm]
   Genes: ompC or phoE or ompF or ompN

239. Succinate transport via diffusion (extracellular to periplasm) (SUCCtex)
   Succinate [extracellular space] <=> Succinate [periplasm]
   Genes: phoE or ompF or ompN or ompC

240. Sucrose transport transport via diffusion (extracellular to periplasm) (SUCRtex)
   Sucrose [extracellular space] <=> Sucrose [periplasm]
   Genes: phoE or ompF or ompN or ompC

241. Sulfoaceate transport via diffusion (extracellular to periplasm) (SULFACtex)
   Sulfoacetate [extracellular space] <=> Sulfoacetate [periplasm]
   Genes: ompN or ompC or phoE or ompF

242. D-tartrate transport via diffusion (extracellular to periplasm) (TARTRDtex)
   D-tartrate [extracellular space] <=> D-tartrate [periplasm]
   Genes: ompN or ompC or phoE or ompF

243. Tartrate transport via diffusion (extracellular to periplasm) (TARTRtex)
   L-tartrate [extracellular space] <=> L-tartrate [periplasm]
   Genes: phoE or ompF or ompN or ompC

244. Taurine transport via diffusion (extracellular to periplasm) (TAURtex)
   Taurine [extracellular space] <=> Taurine [periplasm]
   Genes: phoE or ompF or ompN or ompC

245. Thiocyanate transport via diffusion (extracellular to periplasm) (TCYNTtex)
   Thiocyanate [extracellular space] <=> Thiocyanate [periplasm]
   Genes: phoE or ompF or ompN or ompC

246. Thymidine transport via diffusion (extracellular to periplasm) (THMDtex)
   Thymidine [extracellular space] <=> Thymidine [periplasm]
   Genes: phoE or ompF or ompN or ompC

247. Thiamine transport via diffusion (extracellular to periplasm) (THMtex)
   Thiamin [extracellular space] <=> Thiamin [periplasm]
   Genes: phoE or ompF or ompN or ompC

248. Phospho-L-threonine transport via diffusion (extracellular to periplasm) (THRPtex)
   L-Threonine O-3-phosphate [extracellular space] <=> L-Threonine O-3-phosphate [periplasm]
   Genes: phoE or ompF or ompN or ompC

249. L-threonine transport via diffusion (extracellular to periplasm) (THRtex)
   L-Threonine [extracellular space] <=> L-Threonine [periplasm]
   Genes: phoE or ompF or ompN or ompC

250. Thymine transport via diffusion (extracellular to periplasm) (THYMtex)
   Thymine [extracellular space] <=> Thymine [periplasm]
   Genes: phoE or ompN or ompC or ompF

251. Trimethylamine N-oxide transport via diffusion (extracellular to periplasm) (TMAOtex)
   Trimethylamine N-oxide [extracellular space] <=> Trimethylamine N-oxide [periplasm]
   Genes: phoE or ompF or ompN or ompC

252. Trimethylamine transport via diffusion (extracellular to periplasm) (TMAtex)
   Trimethylamine [extracellular space] <=> Trimethylamine [periplasm]
   Genes: phoE or ompF or ompN or ompC

253. Trehalose transport via diffusion (extracellular to periplasm) (TREtex)
   Trehalose [extracellular space] <=> Trehalose [periplasm]
   Genes: phoE or ompF or ompN or ompC

254. L-tryptophan transport via diffusion (extracellular to periplasm) (TRPtex)
   L-Tryptophan [extracellular space] <=> L-Tryptophan [periplasm]
   Genes: phoE or ompF or ompN or ompC

255. Thiosulfate transport via diffusion (extracellular to periplasm) (TSULtex)
   Thiosulfate [extracellular space] <=> Thiosulfate [periplasm]
   Genes: phoE or ompF or ompN or ompC

256. Tetracycline transport via diffusion (extracellular to periplasm) (TTRCYCtex)
   Tetracycline [extracellular space] <=> Tetracycline [periplasm]
   Genes: ompF or phoE or ompN or ompC

257. Tungstate transport via diffusion (extracellular to periplasm) (TUNGStex)
   Tungstate [extracellular space] <=> Tungstate [periplasm]
   Genes: ompF or ompC or ompN or phoE

258. Tyramine transport via diffusion (extracellular to periplasm) (TYMtex)
   Tyramine [extracellular space] <=> Tyramine [periplasm]
   Genes: phoE or ompF or ompN or ompC

259. Phopho-L-tyrosine transport via diffusion (extracellular to periplasm) (TYRPtex)
   Phosphotyrosine [extracellular space] <=> Phosphotyrosine [periplasm]
   Genes: phoE or ompF or ompN or ompC

260. L-tyrosine transport via diffusion (extracellular to periplasm) (TYRtex)
   L-Tyrosine [extracellular space] <=> L-Tyrosine [periplasm]
   Genes: phoE or ompF or ompN or ompC

261. UDP-N-acetyl-D-glucosamine transport via diffusion (extracellular to periplasm) (UACGAMtex)
   UDP-N-acetyl-D-glucosamine [extracellular space] <=> UDP-N-acetyl-D-glucosamine [periplasm]
   Genes: phoE or ompF or ompN or ompC

262. UDP-N-acetyl-D-galactosamine transport via diffusion (extracellular to periplasm) (UDPACGALtex)
   UDP-N-acetyl-D-galactosamine [extracellular space] <=> UDP-N-acetyl-D-galactosamine [periplasm]
   Genes: phoE or ompF or ompN or ompC

263. UDPgalactose transport via diffusion (extracellular to periplasm) (UDPGALtex)
   UDPgalactose [extracellular space] <=> UDPgalactose [periplasm]
   Genes: ompF or ompN or ompC or phoE

264. UDP-D-glucuronate transport via diffusion (extracellular to periplasm) (UDPGLCURtex)
   UDP-D-glucuronate [extracellular space] <=> UDP-D-glucuronate [periplasm]
   Genes: phoE or ompF or ompN or ompC

265. UDPglucose transport via diffusion (extracellular to periplasm) (UDPGtex)
   UDPglucose [extracellular space] <=> UDPglucose [periplasm]
   Genes: phoE or ompF or ompN or ompC

266. UMP transport via diffusion (extracellular to periplasm) (UMPtex)
   UMP [extracellular space] <=> UMP [periplasm]
   Genes: ompF or ompN or ompC or phoE

267. Uracil transport via diffusion (extracellular to periplasm) (URAtex)
   Uracil [extracellular space] <=> Uracil [periplasm]
   Genes: phoE or ompF or ompN or ompC

268. Urea transport via diffusion (extracellular to periplasm) (UREAtex)
   Urea [extracellular space] <=> Urea [periplasm]
   Genes: phoE or ompF or ompN or ompC

269. L-valine transport via diffusion (extracellular to periplasm) (VALtex)
   L-Valine [extracellular space] <=> L-Valine [periplasm]
   Genes: phoE or ompF or ompN or ompC

270. Xanthine transport via diffusion (extracellular to periplasm) (XANtex)
   Xanthine [extracellular space] <=> Xanthine [periplasm]
   Genes: phoE or ompF or ompN or ompC

271. XMP transport via diffusion (extracellular to periplasm) (XMPtex)
   Xanthosine 5'-phosphate [extracellular space] <=> Xanthosine 5'-phosphate [periplasm]
   Genes: phoE or ompF or ompN or ompC

272. Xanthosine transport via diffusion (extracellular to periplasm) (XTSNtex)
   Xanthosine [extracellular space] <=> Xanthosine [periplasm]
   Genes: phoE or ompF or ompN or ompC

273. L-xylulose transport via diffusion (extracellular to periplasm) (XYLUtex)
   L-Xylulose [extracellular space] <=> L-Xylulose [periplasm]
   Genes: phoE or ompF or ompN or ompC

274. D-xylose transport via diffusion (extracellular to periplasm) (XYLtex)
   D-Xylose [extracellular space] <=> D-Xylose [periplasm]
   Genes: phoE or ompF or ompN or ompC

275. Zinc (Zn+2) transport via diffusion (extracellular to periplasm) (Zn2tex)
   Zinc [extracellular space] <=> Zinc [periplasm]
   Genes: phoE or ompF or ompN or ompC

276. Uric acid transport (URATEtex)
   Urate [extracellular space] + 0.415833 prot_pool [cytosol] => Urate [periplasm]
   Genes: ompC or phoE or ompF or ompN

277. Uric acid transport (reversible) (URATEtex_REV)
   Urate [periplasm] + 0.415833 prot_pool [cytosol] => Urate [extracellular space]
   Genes: ompC or phoE or ompF or ompN